One subsystem of EMBL GEMs Comamonas testosteroni TK102, a genome-scale metabolic model of Comamonas testosteroni TK102: 5 reactions.
The model file names no subsystems; reactions are grouped by the subsystem or pathway that their identifiers have in BiGG, VMH, KEGG or MetaCyc, so a group may be only a fragment of its pathway.

reaction | equation | compartment | EC | gene rule | PMID
D-galactarte transport via proton symport, reversible | D-Galactarate [extracellular space] + H+ [extracellular space] ⇌ D-Galactarate [cytosol] + H+ [cytosol] | several | - | - | -
D-glucarate transport via proton symport, reversible | D-Glucarate [extracellular space] + H+ [extracellular space] ⇌ D-Glucarate [cytosol] + H+ [cytosol] | several | - | - | -
3-hydroxycinnamic acid transport via proton symport, reversible | 3-hydroxycinnamic acid [extracellular space] + H+ [extracellular space] ⇌ 3-hydroxycinnamic acid [cytosol] + H+ [cytosol] | several | - | - | -
3-(3-hydroxyphenyl)propionate transport via proton symport, reversible | 3-(3-hydroxy-phenyl)propionate [extracellular space] + H+ [extracellular space] ⇌ 3-(3-hydroxy-phenyl)propionate [cytosol] + H+ [cytosol] | several | - | - | -
3-phenylpropionate transport via proton symport, reversible | H+ [extracellular space] + Phenylpropanoate [extracellular space] ⇌ H+ [cytosol] + Phenylpropanoate [cytosol] | several | - | - | -

Subsystem: Putative Transporters